Corynebacterium glutamicum ATCC 13032_GCF_000011325.1.seed (wupeng1998/PEAR): Alanine, aspartate and glutamate metabolism
Organism: Corynebacterium glutamicum ATCC 13032
16 reactions and 21 genes.
The model file names no subsystems; reactions are grouped by the subsystem or pathway that their identifiers have in BiGG, VMH, KEGG or MetaCyc, so a group may be only a fragment of its pathway.

reaction | equation | compartment | EC | gene rule | PMID
Carbon-dioxide:ammonia ligase (ADP-forming,carbamate-phosphorylating) | H2O + 2 ATP + CO2 + NH3 => 2 ADP + Phosphate + 3 H+ + Carbamoylphosphate | cytosol | 6.3.4.16, 6.3.4.16- | CGL_RS07090 [WP_003856281.1] | -
(S)-1-pyrroline-5-carboxylate:NADP+ oxidoreductase | 2 H2O + NADP + 1-Pyrroline-5-carboxylate <=> NADPH + L-Glutamate + H+ | cytosol | 1.5.1.12 | CGL_RS00545 [WP_172820765.1] | -
L-Alanine:2-oxoglutarate aminotransferase | 2-Oxoglutarate + L-Alanine <=> Pyruvate + L-Glutamate | cytosol | 2.6.1.2 | CGL_RS14170 [WP_003862691.1] | -
L-glutamine:D-fructose-6-phosphate isomerase (deaminating) | L-Glutamine + D-fructose-6-phosphate <=> L-Glutamate + D-Glucosamine phosphate | cytosol | 2.6.1.16 | glmS [WP_011015000.1] | -
4-Aminobutanoate:2-oxoglutarate aminotransferase | 2-Oxoglutarate + GABA <=> L-Glutamate + 4-Oxobutanoate | cytosol | 2.6.1.19 | gabT [WP_011013682.1] | -
L-Glutamate:ammonia ligase (ADP-forming) | ATP + NH3 + L-Glutamate => ADP + Phosphate + L-Glutamine + H+ | cytosol | 6.3.1.2 | glnA [WP_011014960.1] or CGL_RS11045 [WP_003856962.1] | -
L-aspartate:L-glutamine amido-ligase (AMP-forming) | H2O + ATP + L-Aspartate + L-Glutamine => PPi + AMP + L-Glutamate + 2 H+ + L-Asparagine | cytosol | 6.3.5.4 | asnB [WP_011014952.1] | -
L-Glutamate:NADP+ oxidoreductase (deaminating) | H2O + NADP + L-Glutamate <=> NADPH + NH3 + 2-Oxoglutarate + H+ | cytosol | 1.4.1.3, 1.4.1.4 | gdhA [WP_003856385.1] or CGL_RS00965 [WP_011013454.1] or gltB [WP_011013453.1] | -
L-Aspartate:2-oxoglutarate aminotransferase | 2-Oxoglutarate + L-Aspartate <=> L-Glutamate + Oxaloacetate | cytosol | 2.6.1.1 | hisC [WP_011013481.1] | -
L-Glutamate:NADP+ oxidoreductase (transaminating) | NADP + 2 L-Glutamate <=> NADPH + 2-Oxoglutarate + L-Glutamine + H+ | cytosol | 1.4.1.13 | CGL_RS00965 [WP_011013454.1] and gltB [WP_011013453.1] | -
L-Glutamine amidohydrolase | H2O + L-Glutamine => NH3 + L-Glutamate | cytosol | 3.5.1.2, 3.5.1.38, 6.3.5.4 | carB [WP_003862217.1] or carA [WP_011014478.1] or CGL_RS12315 [WP_003860838.1] | -
L-Asparagine amidohydrolase | H2O + L-Asparagine => NH3 + L-Aspartate | cytosol | 3.5.1.1, 3.5.1.38 | CGL_RS10635 [WP_003860401.1] | -
L-Citrulline:L-aspartate ligase (AMP-forming) | ATP + L-Aspartate + Citrulline => PPi + AMP + 2 H+ + L-Argininosuccinate | cytosol | 6.3.4.5 | CGL_RS06995 [WP_003858678.1] | -
2-(Nomega-L-arginino)succinate arginine-lyase (fumarate-forming) | L-Argininosuccinate <=> L-Arginine + Fumarate | cytosol | 4.3.2.1 | argH [WP_011014337.1] | -
L-Aspartate ammonia-lyase | L-Aspartate <=> NH3 + Fumarate | cytosol | 3.5.1.38, 4.3.1.1 | aspA [WP_011014409.1] | -
Succinate-semialdehyde:NADP+ oxidoreductase | H2O + NADP + 4-Oxobutanoate => NADPH + Succinate + 2 H+ | cytosol | 1.2.1.16, 1.2.1.79 | CGL_RS02460 [WP_011013683.1] or CGL_RS00285 [WP_011013348.1] | -

Genes: CGL_RS02460, CGL_RS00285, asnB, CGL_RS14170, argH, glmS, gabT, glnA, CGL_RS11045, CGL_RS07090, carB, carA, CGL_RS12315, gdhA, CGL_RS00965, gltB, hisC, CGL_RS06995, CGL_RS10635, aspA, CGL_RS00545